Glycine, serine and threonine metabolism in Campylobacter jejuni subsp. jejuni 81116
Subsystem of 407148.6 (emmamglass/PATHGENN), a genome-scale metabolic model of Campylobacter jejuni subsp. jejuni 81116. It holds 16 reactions and 20 genes.
The model file names no subsystems; reactions are grouped by the subsystem or pathway that their identifiers have in BiGG, VMH, KEGG or MetaCyc, so a group may be only a fragment of its pathway.
The model names genes by KEGG entries, such as cju:C8J_0258. These are probably homologs, not this organism's own genes.

- phosphoserine + H2O → L-Serine + Phosphate in the cytosol. L-O-Phosphoserine phosphohydrolase (EC 3.1.3.3), encoded by cju:C8J_0258 or taci:TDSAC_0512.
- L-Serine + Tetrahydrofolate ⇌ 5-10-Methylenetetrahydrofolate + H2O + Glycine in the cytosol. 5,10-Methylenetetrahydrofolate:glycine hydroxymethyltransferase (EC 2.1.2.1), encoded by cju:C8J_0377.
- L-Serine → NH3 + Pyruvate in the cytosol. L-Serine Ammonia-Lyase (EC 4.2.1.13, 4.3.1.17, 4.3.1.19), encoded by cjj:CJJ81176_1615 or cju:C8J_0775 or cha:CHAB381_1373.
- L-Serine + Indoleglycerol phosphate ⇌ H2O + L-Tryptophan + Glyceraldehyde3-phosphate in the cytosol. Tryptophan Synthase (EC 4.2.1.20), encoded by cje:Cj0349 or cje:Cj0348.
- L-Serine + CDP-diacylglycerol ⇌ CMP + H+ + ps_BS in the cytosol. Cdp-Diacylglycerol:L-Serine 3-Phosphatidyltransferase (EC 2.7.8.8), encoded by cju:C8J_1055.
- 2-Oxoglutarate + phosphoserine ⇌ 3-Phosphonooxypyruvate + L-Glutamate in the cytosol. 3Php Transaminase (EC 2.6.1.52), encoded by cju:C8J_0303.
- NAD + 3-Phosphoglycerate ⇌ NADH + H+ + 3-Phosphonooxypyruvate in the cytosol. Phosphoglycerate Dehydrogenase (EC 1.1.1.95), encoded by cju:C8J_0828.
- Creatine + H2O → Urea + Sarcosine in the cytosol. Creatine amidinohydrolase (EC 3.5.3.3), encoded by mamo:A6B35_32655 or tpro:Ga0080559_TMP2015.
- ATP + L-Aspartate ⇌ ADP + 4-Phospho-L-aspartate in the cytosol. Aspartate Kinase (EC 2.7.2.4), encoded by cjj:CJJ81176_0610.
- 4-Phospho-L-aspartate + NADPH + H+ ⇌ L-Aspartate4-semialdehyde + NADP + Phosphate in the cytosol. Aspartate-Semialdehyde Dehydrogenase (EC 1.2.1.11), encoded by cju:C8J_0960 or kci:CKCE_0405.
- NAD + L-Homoserine ⇌ NADH + H+ + L-Aspartate4-semialdehyde in the cytosol. Homoserine Dehydrogenase (EC 1.1.1.3), encoded by cju:C8J_0146.
- NADP + L-Homoserine ⇌ NADPH + H+ + L-Aspartate4-semialdehyde in the cytosol. Homoserine Dehydrogenase (EC 1.1.1.3), encoded by cju:C8J_0146.
- NAD + Glycerate ⇌ Hydroxypyruvate + NADH + H+ in the cytosol. D-Glycerate Dehydrogenase (EC 1.1.1.26, 1.1.1.29, 1.1.1.81), encoded by cju:C8J_0349.
- L-Homoserine + ATP → ADP + H+ + O-Phospho-L-homoserine in the cytosol. ATP:L-homoserine O-phosphotransferase (EC 2.7.1.39), encoded by cju:C8J_0127.
- O-Phospho-L-homoserine + H2O → L-Threonine + Phosphate in the cytosol. O-Phospho-L-homoserine phospho-lyase (adding water) (EC 4.2.3.1, 4.2.99.2), encoded by cju:C8J_0763.
- L-Threonine → NH3 + 2-Oxobutyrate in the cytosol. L-serine dehydratase (EC 4.3.1.19), encoded by cju:C8J_0775 or cha:CHAB381_1373.